JX_bin_16_pep (JianfengLiu1/Biohydrogen_GEMs_iMeta): Cofactor biosynthesis: Thiamine (B1)
Organism: an organism or community that the file does not name
7 reactions.
The model file names no subsystems; reactions are grouped by the subsystem or pathway that their identifiers have in BiGG, VMH, KEGG or MetaCyc, so a group may be only a fragment of its pathway.

1. Glycine oxidase (ThiO)
   Glycine + O2 → Iminoglycine + Hydrogen peroxide  (cytosol)

2. 1-deoxy-D-xylulose 5-phosphate:thiol sulfurtransferase (ThiG)
   Thiamine biosynthesis intermediate 5 + 1-deoxy-D-xylulose 5-phosphate + Iminoglycine → 2-[(2R,5Z)-2-Carboxy-4-methylthiazol-5(2H)-ylidene]ethyl phosphate + 2 H2O + H+ + Thiamine biosynthesis intermediate 1  (cytosol)

3. Thiazole tautomerase (TenI)
   2-[(2R,5Z)-2-Carboxy-4-methylthiazol-5(2H)-ylidene]ethyl phosphate → 4-Methyl-5-[2-(phosphonooxy)ethyl]-1,3-thiazole-2-carboxylate  (cytosol)

4. Thiamine-phosphate diphoshorylase
   4-Methyl-5-[2-(phosphonooxy)ethyl]-1,3-thiazole-2-carboxylate + 2-Methyl-4-amino-5-hydroxymethylpyrimidine diphosphate + 2 H+ → CO2 + Diphosphate + Thiamin monophosphate  (cytosol)

5. ThiS adenylyltransferase sulfur carrier protein
   Thiamine biosynthesis intermediate 1 + ATP + H+ → Thiamine biosynthesis intermediate 4 + Diphosphate  (cytosol)

6. Thiamine biosynthesis step ThiI
   Thiamine biosynthesis intermediate 4 + IscS with bound sulfur + Nicotinamide adenine dinucleotide phosphate - reduced → AMP + Thiamine biosynthesis intermediate 2 + Nicotinamide adenine dinucleotide phosphate + Thiamine biosynthesis intermediate 5  (cytosol)

7. Cysteine desulfurase
   Thiamine biosynthesis intermediate 2 + L-Cysteine → IscS with bound sulfur + L-Alanine + H+  (cytosol)